Arginine and proline metabolism in Porphyromonas asaccharolytica
Subsystem of 28123.0 (lanl/friendlyNets), a genome-scale metabolic model of Porphyromonas asaccharolytica. It holds 6 reactions and 5 genes.
The model file names no subsystems; reactions are grouped by the subsystem or pathway that their identifiers have in BiGG, VMH, KEGG or MetaCyc, so a group may be only a fragment of its pathway.

- L-Arginine + H+ => Agmatine + CO2 in the cytosol. L-arginine carboxy-lyase (agmatine-forming) (EC 4.1.1.19), encoded by EFR34159.1.
- H2O + Agmatine => NH3 + N-Carbamoylputrescine in the cytosol. Agmatine iminohydrolase (EC 3.5.3.12), encoded by EFR34034.1.
- N-Carbamoylputrescine + H2O + 2 H+ => Putrescine + CO2 + NH3 in the cytosol. N-Carbamoylputrescine amidohydrolase (EC 3.5.1.53), encoded by EFR34020.1.
- NADPH + H+ + Putrescine + L-Aspartate4-semialdehyde <=> H2O + NADP + (2S)-2-amino-5-[(3-aminopropyl)amino]pentanoate in the cytosol. carboxyspermidine:NADP+ oxidoreductase (EC 1.5.1.-, 1.5.1.43), encoded by EFR34125.1.
- (2S)-2-amino-5-[(3-aminopropyl)amino]pentanoate + H+ => Spermidine + CO2 in the cytosol. carboxyspermidine carboxy-lyase (spermidine-forming) (EC 4.1.1.-, 4.1.1.96), encoded by EFR34861.1.
- L-Glutamate5-semialdehyde => 1-Pyrroline-5-carboxylate + H2O + H+ in the cytosol. L-glutamate 5-semialdehyde dehydratase (spontaneous), no gene assigned.